1965571.0 (lanl/friendlyNets): Transport
Organism: Erysipelatoclostridium sp. An173
77 reactions and 96 genes.
The model file names no subsystems; reactions are grouped by the subsystem or pathway that their identifiers have in BiGG, VMH, KEGG or MetaCyc, so a group may be only a fragment of its pathway.

reaction | equation | compartment | EC | gene rule | PMID
L-methionine R-oxide transport via ABC system | L-methionine R-oxide [extracellular space] + H2O [cytosol] + ATP [cytosol] -> L-methionine R-oxide [cytosol] + ADP [cytosol] + Phosphate [cytosol] + H+ [cytosol] | several | - | WP_272482084.1 and WP_087371880.1 | -
Lead (Pb+2) ABC transporter | Pb [cytosol] + H2O [cytosol] + ATP [cytosol] -> Pb [extracellular space] + ADP [cytosol] + Phosphate [cytosol] + H+ [cytosol] | several | - | WP_087373946.1 or WP_087302494.1 or WP_087370591.1 | -
salicin transport via PEP:Pyr PTS | Salicin [extracellular space] + Phosphoenolpyruvate [cytosol] <-> Salicin-6P [cytosol] + Pyruvate [cytosol] | several | - | WP_087373228.1 and WP_087371721.1 | -
D-glucosamine transport via PEP:Pyr PTS | GLUM [extracellular space] + Phosphoenolpyruvate [cytosol] <-> D-Glucosamine phosphate [cytosol] + Pyruvate [cytosol] | several | - | WP_087373228.1 | -
D-fructose transport via PEP:Pyr PTS | D-Fructose [extracellular space] + Phosphoenolpyruvate [cytosol] <-> D-fructose-1-phosphate [cytosol] + Pyruvate [cytosol] | several | - | WP_087371734.1 or WP_087373432.1 or WP_087371734.1 or WP_087373432.1 or WP_087373228.1 or WP_087371734.1 or WP_087373432.1 | -
mannitol transport via PEP:Pyr PTS | D-Mannitol [extracellular space] + Phosphoenolpyruvate [cytosol] <-> D-mannitol-1-phosphate [cytosol] + Pyruvate [cytosol] | several | - | WP_087373228.1 | -
maltose transport via PEP:Pyr PTS | Maltose [extracellular space] + Phosphoenolpyruvate [cytosol] <-> maltose-6-phosphate [cytosol] + Pyruvate [cytosol] | several | - | WP_087373228.1 | -
sucrose transport via PEP:Pyr PTS | Sucrose [extracellular space] + Phosphoenolpyruvate [cytosol] <-> 6-Phosphosucrose [cytosol] + Pyruvate [cytosol] | several | - | WP_087374561.1 or WP_087373228.1 or WP_087374561.1 | -
Galactitol transport via PEP:Pyr PTS | Dulcose [extracellular space] + Phosphoenolpyruvate [cytosol] <-> Galactitol 1-phosphate [cytosol] + Pyruvate [cytosol] | several | - | WP_087373228.1 | -
N-Acetyl-D-glucosamine transport via PEP:Pyr PTS | N-Acetyl-D-glucosamine [extracellular space] + Phosphoenolpyruvate [cytosol] <-> Pyruvate [cytosol] + N-Acetyl-D-glucosamine 6-phosphate [cytosol] | several | - | WP_087373228.1 | -
arbutin transport via PEP:Pyr PTS | Ursin [extracellular space] + Phosphoenolpyruvate [cytosol] <-> Arbutin-6P [cytosol] + Pyruvate [cytosol] | several | - | WP_087373228.1 and WP_087371721.1 | -
Fructose transport via PEP:Pyr PTS (f6p generating) (periplasm) | Phosphoenolpyruvate [cytosol] + D-Fructose [extracellular space] <-> Pyruvate [cytosol] + D-fructose-6-phosphate [cytosol] | several | - | WP_087299741.1 or WP_087371147.1 or WP_087299739.1 or WP_087371144.1 | -
D-sorbitol transport via PEP:Pyr PTS (periplasm) | Sorbitol [extracellular space] + Phosphoenolpyruvate [cytosol] <-> Sorbitol 6-phosphate [cytosol] + Pyruvate [cytosol] | several | - | WP_087373228.1 | -
D-mannose transport via PEP:Pyr PTS | D-Mannose [extracellular space] + Phosphoenolpyruvate [cytosol] <-> D-mannose-6-phosphate [cytosol] + Pyruvate [cytosol] | several | - | WP_087299948.1 or WP_087373228.1 or WP_087299741.1 or WP_087372228.1 or WP_087371147.1 or WP_087299739.1 or WP_087372225.1 or WP_087371144.1 or WP_087299948.1 | -
D-glucose transport via PEP:Pyr PTS | D-Glucose [extracellular space] + Phosphoenolpyruvate [cytosol] <-> Pyruvate [cytosol] + D-glucose-6-phosphate [cytosol] | several | - | WP_087299944.1 or WP_087373228.1 or WP_087302794.1 or WP_087299425.1 | -
trehalose transport via PEP:Pyr PTS | TRHL [extracellular space] + Phosphoenolpyruvate [cytosol] <-> Pyruvate [cytosol] + Trehalose 6-phosphate [cytosol] | several | - | WP_087370652.1 or WP_087373228.1 or WP_087370652.1 | -
cellobiose transport via PEP:Pyr PTS | CELB [extracellular space] + Phosphoenolpyruvate [cytosol] <-> Pyruvate [cytosol] + cellobiose 6-phoshate [cytosol] | several | - | WP_087373525.1 or WP_087372579.1 or WP_087301817.1 or WP_158095807.1 or WP_087298528.1 or WP_087372427.1 or WP_087298860.1 or WP_087298529.1 or WP_087303547.1 or WP_087371056.1 or WP_087301819.1 or WP_087370729.1 or WP_087373617.1 or WP_087302435.1 or WP_087374782.1 or WP_087302010.1 or WP_087371059.1 or WP_087373900.1 or WP_087372425.1 or WP_239404301.1 or WP_087299839.1 | -
Cadmium-translocating P-type ATPase | Cd2+ [cytosol] + H2O [cytosol] + ATP [cytosol] -> Cd2+ [extracellular space] + ADP [cytosol] + Phosphate [cytosol] + H+ [cytosol] | several | 3.6.3.3, 3.6.3.46, 3.A.3.-.- | WP_087373946.1 or WP_087302494.1 or WP_087370591.1 | -
Na+/glutamate symport | L-Glutamate [extracellular space] + Na+ [extracellular space] <-> Na+ [cytosol] + L-Glutamate [cytosol] | several | - | WP_087371086.1 | -
GLUt2 | L-Glutamate [extracellular space] + H+ [extracellular space] <-> L-Glutamate [cytosol] + H+ [cytosol] | several | - | WP_087371086.1 | -
chromate transport out via proton antiport | H+ [extracellular space] + chromate [cytosol] <-> chromate [extracellular space] + H+ [cytosol] | several | 2.A.51.-.- | WP_087374035.1 | -
Ammonia transport via diffusion | NH3 [extracellular space] <-> NH3 [cytosol] | several | - | WP_087374661.1 | -
arginine/ornithine antiporter (periplasm) | L-Arginine [extracellular space] + Ornithine [cytosol] <-> Ornithine [extracellular space] + L-Arginine [cytosol] | several | - | WP_087374417.1 | -
potassium irreversible transport via proton symporter | K+ [extracellular space] + H+ [extracellular space] <-> K+ [cytosol] + H+ [cytosol] | several | 2.A.37.-.- | WP_087374989.1 or WP_087374988.1 | -
phosphate-transporting ATPase | Phosphate [extracellular space] + H2O [cytosol] + ATP [cytosol] -> ADP [cytosol] + 2 Phosphate [cytosol] + H+ [cytosol] | several | 3.6.3.27, 3.A.1.7.-, 7.3.2.1 | WP_087373891.1 or WP_087299051.1 or WP_087372551.1 or WP_087301585.1 or WP_087374544.1 or WP_087374685.1 or WP_087374524.1 or WP_087299071.1 or WP_087371500.1 or WP_087373202.1 or WP_087299011.1 or WP_087370708.1 or WP_087374055.1 or WP_087373893.1 or WP_087300808.1 or WP_087370527.1 or WP_239404313.1 | -
nonpolar-amino-acid-transporting ATPase | L-Methionine [extracellular space] + H2O [cytosol] + ATP [cytosol] -> L-Methionine [cytosol] + ADP [cytosol] + Phosphate [cytosol] + H+ [cytosol] | several | 3.6.3.22 | (WP_272482084.1 and WP_087371880.1) or WP_087302722.1 or WP_087374689.1 or WP_087374835.1 | -
spermidine transport via ABC system | Spermidine [extracellular space] + H2O [cytosol] + ATP [cytosol] -> Spermidine [cytosol] + ADP [cytosol] + Phosphate [cytosol] + H+ [cytosol] | several | 3.6.3.31 | WP_087299813.1 or WP_087299100.1 or WP_087299811.1 or WP_239404238.1 | -
D-methionine transport via ABC system | D-Methionine [extracellular space] + H2O [cytosol] + ATP [cytosol] -> D-Methionine [cytosol] + ADP [cytosol] + Phosphate [cytosol] + H+ [cytosol] | several | 7.4.2.j | WP_272482084.1 and WP_087371880.1 | -
Gly-Cys ABC transporters | Gly-Cys [extracellular space] + H2O [cytosol] + ATP [cytosol] -> ADP [cytosol] + Phosphate [cytosol] + H+ [cytosol] + Gly-Cys [cytosol] | several | 3.A.1.5.- | WP_204215192.1 or WP_087298913.1 or WP_087298923.1 or WP_087371366.1 | -
putrescine transport via ABC system | Putrescine [extracellular space] + H2O [cytosol] + ATP [cytosol] -> Putrescine [cytosol] + ADP [cytosol] + Phosphate [cytosol] + H+ [cytosol] | several | 3.6.3.31 | WP_087299813.1 or WP_087299100.1 or WP_087299811.1 or WP_239404238.1 | -
Xanthine ion-coupled transport | XAN [extracellular space] + H+ [extracellular space] <-> XAN [cytosol] + H+ [cytosol] | several | 2.A.40.-.- | WP_087370756.1 | -
riboflavin transport in via proton symport | Riboflavin [extracellular space] + H+ [extracellular space] <-> H+ [cytosol] + Riboflavin [cytosol] | several | - | WP_087372078.1 | -
3-phenylpropionate transport via proton symport, reversible (periplasm) | Phenylpropanoate [extracellular space] + H+ [extracellular space] <-> Phenylpropanoate [cytosol] + H+ [cytosol] | several | - | WP_087374182.1 | -
K(+)-importing ATPase | H2O [cytosol] + ATP [cytosol] + K+ [extracellular space] -> ADP [cytosol] + Phosphate [cytosol] + H+ [cytosol] + K+ [cytosol] | several | 3.6.3.10, 3.6.3.12, 7.2.2.d | WP_087372499.1 or WP_087372494.1 or WP_087372496.1 | -
iron (II) transport via diffusion (extracellular to periplasm) | Fe2+ [cytosol] <-> Fe2+ [extracellular space] | several | - | WP_087374967.1 or WP_087370602.1 | -
Maltose-ABC transport | H2O [cytosol] + ATP [cytosol] + Maltose [extracellular space] -> ADP [cytosol] + Phosphate [cytosol] + H+ [cytosol] + Maltose [cytosol] | several | 3.6.3.18, 3.6.3.19, 3.A.1.1.- | WP_087299104.1 or WP_087374045.1 | -
formate transport in via proton symport | Formate [extracellular space] + H+ [extracellular space] <-> Formate [cytosol] + H+ [cytosol] | several | - | WP_087302080.1 | -
cobalt (Co+2) transport via diffusion (extracellular to periplasm) | Co2+ [cytosol] <-> Co2+ [extracellular space] | several | - | WP_087373974.1 | -
L-methionine S-oxide transport via ABC system | L-Methionine S-oxide [extracellular space] + H2O [cytosol] + ATP [cytosol] -> ADP [cytosol] + Phosphate [cytosol] + H+ [cytosol] + L-Methionine S-oxide [cytosol] | several | - | WP_272482084.1 and WP_087371880.1 | -
Mercury (Hg+2) ABC transporter (periplasm) | Hg2+ [cytosol] + H2O [cytosol] + ATP [cytosol] -> Hg2+ [extracellular space] + ADP [cytosol] + Phosphate [cytosol] + H+ [cytosol] | several | - | WP_087373946.1 or WP_087302494.1 or WP_087370591.1 | -
phosphate transport in/out via three Na+ symporter | Phosphate [extracellular space] + 3 Na+ [extracellular space] <-> Phosphate [cytosol] + 3 Na+ [cytosol] | several | 2.A.58.-.- | WP_255375498.1 or WP_087298405.1 or WP_087374015.1 or WP_087300729.1 | -
Biotin ABC transporter | BIOT [extracellular space] + H2O [cytosol] + ATP [cytosol] -> ADP [cytosol] + Phosphate [cytosol] + H+ [cytosol] + BIOT [cytosol] | several | - | WP_087300067.1 | -
potassium transport out via proton antiport | H+ [extracellular space] + K+ [cytosol] <-> H+ [cytosol] + K+ [extracellular space] | several | 2.A.37.-.- | WP_087370682.1 or WP_087301286.1 | -
Chloride/proton antiport | 2 Cl- [extracellular space] + H+ [cytosol] <-> 2 Cl- [cytosol] + H+ [extracellular space] | several | - | WP_087373731.1 | -
H2Ot5 | H2O [cytosol] -> H2O [extracellular space] | several | - | - | -
ATP phosphohydrolase (ferric-ion-transporting) | fe3 [extracellular space] + H2O [cytosol] + ATP [cytosol] -> fe3 [cytosol] + ADP [cytosol] + Phosphate [cytosol] + H+ [cytosol] | several | 3.6.3.30, 7.2.2.e | - | -
O2 transport via diffusion | O2 [extracellular space] <-> O2 [cytosol] | several | - | - | -
CO2 transporter via diffusion | CO2 [extracellular space] <-> CO2 [cytosol] | several | - | - | -
CoA transporter | CoA [extracellular space] -> CoA [cytosol] | several | - | - | -
calcium transport in/out via proton antiporter | Ca2+ [extracellular space] + H+ [cytosol] -> Ca2+ [cytosol] + H+ [extracellular space] | several | 2.A.19.-.- | - | -
NMN permease (periplasm) | Nicotinamide ribonucleotide [extracellular space] -> Nicotinamide ribonucleotide [cytosol] | several | - | - | -
Transport of 7,8-diaminononanoate, extracellular | 7-8-Diaminononanoate [cytosol] + H+ [cytosol] -> H+ [extracellular space] + 7-8-Diaminononanoate [extracellular space] | several | - | - | -
Transport of deoxyadenosine, extracellular | H+ [extracellular space] + Deoxyadenosine [extracellular space] -> H+ [cytosol] + Deoxyadenosine [cytosol] | several | - | - | -
NADH dehydrogenase (demethylmenaquinone-8 & 2.8 protons) | NAD [cytosol] + 2.8 H+ [extracellular space] + 2-Demethylmenaquinol 8 [cytosol] -> NADH [cytosol] + 3.8 H+ [cytosol] + 2-Demethylmenaquinone 8 [cytosol] | several | 1.6.5.3 | - | -
Heme transport via ABC system | H2O [cytosol] + ATP [cytosol] + Heme [extracellular space] -> ADP [cytosol] + Phosphate [cytosol] + Heme [cytosol] + H+ [cytosol] | several | - | - | -
Thiamine transporter | H+ [extracellular space] + Thiamin [extracellular space] -> H+ [cytosol] + Thiamin [cytosol] | several | - | - | -
L-lysine transport in via proton symport (periplasm) | L-Lysine [extracellular space] + H+ [extracellular space] -> L-Lysine [cytosol] + H+ [cytosol] | several | - | - | -
ZN2t4 | Zn2+ [extracellular space] + H+ [cytosol] + K+ [cytosol] -> Zn2+ [cytosol] + H+ [extracellular space] + K+ [extracellular space] | several | - | - | -
L-tryptophan transport in via proton symport | L-Tryptophan [extracellular space] + H+ [extracellular space] -> L-Tryptophan [cytosol] + H+ [cytosol] | several | 2.A.3.1.- | - | -
NADP transporter | NADP [extracellular space] -> NADP [cytosol] | several | - | - | -
manganese transport in via proton symport | Mn2+ [extracellular space] + H+ [extracellular space] -> Mn2+ [cytosol] + H+ [cytosol] | several | 2.A.55.-.- | - | -
Transport of 8-amino-7-oxononanoate, extracellular | H+ [extracellular space] + 8-Amino-7-oxononanoate [extracellular space] -> H+ [cytosol] + 8-Amino-7-oxononanoate [cytosol] | several | - | - | -
M-diaminopimelic acid ABC transport (periplasm) | H2O [cytosol] + ATP [cytosol] + meso-2,6-Diaminopimelate [extracellular space] -> ADP [cytosol] + Phosphate [cytosol] + H+ [cytosol] + meso-2,6-Diaminopimelate [cytosol] | several | 7.4.2.- | - | -
folate transport via proton simport | H+ [extracellular space] + Folate [extracellular space] -> H+ [cytosol] + Folate [cytosol] | several | - | - | -
oligopeptide-transporting ATPase | H2O [cytosol] + ATP [cytosol] + Ala-His [extracellular space] -> ADP [cytosol] + Phosphate [cytosol] + H+ [cytosol] + Ala-His [cytosol] | several | 3.6.3.23, 3.A.1.5.- | - | -
1,2 diacylglycerol transport via flipping (periplasm to cytoplasm, n-C18:0) | 1,2-Diacyl-sn-glycerol dioctadecanoyl [extracellular space] -> 1,2-Diacyl-sn-glycerol dioctadecanoyl [cytosol] | several | - | - | -
Reduced glutathione via ABC system (periplasm) | H2O [cytosol] + ATP [cytosol] + GSH [extracellular space] -> ADP [cytosol] + Phosphate [cytosol] + GSH [cytosol] + H+ [cytosol] | several | 7.4.2.i | - | -
2-Aminoethylphosphonate transport via ABC system | H2O [cytosol] + ATP [cytosol] + Ciliatine [extracellular space] -> Ciliatine [cytosol] + ADP [cytosol] + Phosphate [cytosol] + H+ [cytosol] | several | - | - | -
D-alanyl-D-alanine (DalaDala) transport via ABC system (periplasm) | H2O [cytosol] + ATP [cytosol] + Ala-Ala [extracellular space] -> ADP [cytosol] + Phosphate [cytosol] + H+ [cytosol] + Ala-Ala [cytosol] | several | 3.6.3.23 | - | -
TRANS-RXNBWI-115525 | H+ [cytosol] + fe3 [extracellular space] -> H+ [extracellular space] + fe3 [cytosol] | several | - | - | -
Copper transport via ABC system | Cu2+ [extracellular space] + H2O [cytosol] + ATP [cytosol] -> Cu2+ [cytosol] + ADP [cytosol] + Phosphate [cytosol] + H+ [cytosol] | several | - | WP_087373946.1 or WP_087302494.1 or WP_087370591.1 | -
Copper-transporting ATPase | H2O [cytosol] + ATP [cytosol] + Cu2+ [cytosol] -> ADP [cytosol] + Phosphate [cytosol] + Cu2+ [extracellular space] + H+ [cytosol] | several | 3.6.3.-, 3.6.3.4, 3.A.3.-.- | WP_087373946.1 or WP_087302494.1 or WP_087370591.1 | -
magnesium transport in/out via permease (no H+) | Mg [cytosol] <-> Mg [extracellular space] | several | 1.A.35.-.- | WP_087373974.1 | -
Mg2+-importing ATPase | H2O [cytosol] + ATP [cytosol] + Mg [extracellular space] -> ADP [cytosol] + Phosphate [cytosol] + H+ [cytosol] + Mg [cytosol] | several | 3.6.3.2, 7.2.2.m | - | -
magnesium (Mg+2) transport in/out via proton antiport (periplasm) | 2 H+ [cytosol] + Mg [extracellular space] -> 2 H+ [extracellular space] + Mg [cytosol] | several | - | - | -
cytochrome-aa oxidase (2 protons translocated) | cytochrome-aa-red [cytosol] + 0.5 O2 [cytosol] + 4 H+ [cytosol] -> cytochrome-aa-ox [cytosol] + H2O [cytosol] + 2 H+ [extracellular space] | several | - | - | -
cytochrome-aa reductase (menaquinol: 2 protons) | Menaquinol 8 [cytosol] + cytochrome-aa-ox [cytosol] -> 2 H+ [extracellular space] + Menaquinone 8 [cytosol] + cytochrome-aa-red [cytosol] | several | - | - | -

Genes: WP_272482084.1, WP_087371880.1, WP_087373946.1, WP_087302494.1, WP_087370591.1, WP_087373228.1, WP_087371721.1, WP_087371734.1, WP_087373432.1, WP_087371086.1, WP_087374035.1, WP_087374661.1, WP_087374417.1, WP_087374989.1, WP_087374988.1, WP_087373891.1, WP_087299051.1, WP_087372551.1, WP_087301585.1, WP_087374544.1, WP_087374685.1, WP_087374524.1, WP_087299071.1, WP_087371500.1, WP_087373202.1, WP_087299011.1, WP_087370708.1, WP_087374055.1, WP_087373893.1, WP_087300808.1, WP_087370527.1, WP_239404313.1, WP_087302722.1, WP_087374689.1, WP_087374835.1, WP_087374561.1, WP_087299813.1, WP_087299100.1, WP_087299811.1, WP_239404238.1, WP_204215192.1, WP_087298913.1, WP_087298923.1, WP_087371366.1, WP_087370756.1, WP_087299741.1, WP_087371147.1, WP_087299739.1, WP_087371144.1, WP_087372078.1, WP_087374182.1, WP_087372499.1, WP_087372494.1, WP_087372496.1, WP_087299948.1, WP_087372228.1, WP_087372225.1, WP_087374967.1, WP_087370602.1, WP_087299104.1, WP_087374045.1, WP_087302080.1, WP_087373974.1, WP_087299944.1, WP_087302794.1, WP_087299425.1, WP_255375498.1, WP_087298405.1, WP_087374015.1, WP_087300729.1, WP_087370652.1, WP_087300067.1, WP_087370682.1, WP_087301286.1, WP_087373525.1, WP_087372579.1, WP_087301817.1, WP_158095807.1, WP_087298528.1, WP_087372427.1, WP_087298860.1, WP_087298529.1, WP_087303547.1, WP_087371056.1, WP_087301819.1, WP_087370729.1, WP_087373617.1, WP_087302435.1, WP_087374782.1, WP_087302010.1, WP_087371059.1, WP_087373900.1, WP_087372425.1, WP_239404301.1, WP_087299839.1, WP_087373731.1